One subsystem of Context-specific HBEC model from Recon3D via FASTCORE (MSBIDynamics/HMPV-Host-VBOF), a genome-scale metabolic model of Homo sapiens: 16 reactions and 14 genes.
The model file names no subsystems; reactions are grouped by the subsystem or pathway that their identifiers have in BiGG, VMH, KEGG or MetaCyc, so a group may be only a fragment of its pathway.

- 5-amino-1-(5-phospho-D-ribosyl)imidazole-4-carboxylate + L-Aspartate + ATP → (S)-2-[5-Amino-1-(5-phospho-D-ribosyl)imidazole-4-carboxamido]succinate + ADP + H+ + Phosphate in the cytosol. Phosphoribosylaminoimidazolesuccinocarboxamide synthase (EC 6.3.2.6), encoded by PAICS.
- (S)-2-[5-Amino-1-(5-phospho-D-ribosyl)imidazole-4-carboxamido]succinate → 5-Amino-1-(5-Phospho-D-ribosyl)imidazole-4-carboxamide + Fumarate in the cytosol. Adenylosuccinate lyase (EC 4.3.2.2), encoded by ADSL or ADSL.
- 10-Formyltetrahydrofolate + 5-Amino-1-(5-Phospho-D-ribosyl)imidazole-4-carboxamide ⇌ 5-Formamido-1-(5-phospho-D-ribosyl)imidazole-4-carboxamide + 5,6,7,8-Tetrahydrofolate in the cytosol. Phosphoribosylaminoimidazolecarboxamide formyltransferase (EC 2.1.2.3), encoded by ATIC.
- H2O + IMP ⇌ 5-Formamido-1-(5-phospho-D-ribosyl)imidazole-4-carboxamide in the cytosol. IMP cyclohydrolase (EC 2.1.2.3, 3.5.4.10), encoded by ATIC.
- 10-Formyltetrahydrofolate + N1-(5-Phospho-D-ribosyl)glycinamide ⇌ N2-Formyl-N1-(5-phospho-D-ribosyl)glycinamide + H+ + 5,6,7,8-Tetrahydrofolate in the cytosol. Phosphoribosylglycinamide formyltransferase (EC 2.1.2.2), encoded by GART or GART.
- ATP + N2-Formyl-N1-(5-phospho-D-ribosyl)glycinamide + L-Glutamine + H2O → ADP + 2-(Formamido)-N1-(5-phospho-D-ribosyl)acetamidine + L-Glutamate + H+ + Phosphate in the cytosol. Phosphoribosylformylglycinamidine synthase (EC 6.3.5.3), encoded by PFAS.
- ATP + 2-(Formamido)-N1-(5-phospho-D-ribosyl)acetamidine → ADP + 5-amino-1-(5-phospho-D-ribosyl)imidazole + 2 H+ + Phosphate in the cytosol. Phosphoribosylaminoimidazole synthase (EC 6.3.3.1), encoded by GART.
- GMP + 2 H+ + NADPH ⇌ IMP + NADP+ + Ammonium in the cytosol. GMP reductase (EC 1.7.1.7), encoded by GMPR2 or GMPR.
- H2O + IMP + NAD+ → H+ + NADH + Xanthosine 5'-phosphate in the cytosol. IMP dehydrogenase (EC 1.1.1.205), encoded by IMPDH1 or IMPDH2 or IMPDH1.
- ATP + L-Glutamine + H2O + UTP → ADP + CTP + L-Glutamate + 2 H+ + Phosphate in the cytosol. CTP synthase (glutamine) (EC 6.3.4.2), encoded by CTPS1 or CTPS2.
- (S)-Dihydroorotate + H2O ⇌ N-Carbamoyl-L-aspartate + H+ in the cytosol. Dihydroorotase (EC 3.5.2.3), encoded by CAD.
- L-Aspartate + Carbamoyl phosphate ⇌ N-Carbamoyl-L-aspartate + H+ + Phosphate in the cytosol. Aspartate carbamoyltransferase (EC 2.1.3.2), encoded by CAD.
- H+ + Orotidine 5'-phosphate → CO2 + UMP in the cytosol. Orotidine-5'-phosphate decarboxylase (EC 4.1.1.23), encoded by UMPS.
- Orotidine 5'-phosphate + Diphosphate ⇌ Orotate + 5-Phospho-alpha-D-ribose 1-diphosphate in the cytosol. Orotate phosphoribosyltransferase (EC 2.4.2.10), encoded by UMPS.
- L-Glutamine + H2O + 5-Phospho-alpha-D-ribose 1-diphosphate → L-Glutamate + Diphosphate + 5-Phospho-beta-D-ribosylamine in the cytosol. Glutamine phosphoribosyldiphosphate amidotransferase (EC 2.4.2.14), encoded by PPAT.
- ATP + Glycine + 5-Phospho-beta-D-ribosylamine → ADP + N1-(5-Phospho-D-ribosyl)glycinamide + H+ + Phosphate in the cytosol. Phosphoribosylglycinamide synthase (EC 6.3.4.13), encoded by GART or GART.

Genes: ADSL, GART, PAICS, GMPR2, GMPR, CTPS1, CTPS2, CAD, IMPDH1, IMPDH2, UMPS, ATIC, PFAS, PPAT

Subsystem: Purine and Pyrimidine Biosynthesis